1496.17322.PATRIC.KEGGprot.bhi (csbl/cdifficile_diet_interactions): Pentose and glucuronate interconversions
Organism: an organism or community that the file does not name
8 reactions and 16 genes.
The model file names no subsystems; reactions are grouped by the subsystem or pathway that their identifiers have in BiGG, VMH, KEGG or MetaCyc, so a group may be only a fragment of its pathway.
The model names genes by KEGG entries, such as cdf:CD630_30020. These are probably homologs, not this organism's own genes.

1. D-Altronate Hydro-Lyase (2-Dehydro-3-Deoxy-D-Gluconate-Forming), EC 4.2.1.7
   D-Altronate → 2-keto-3-deoxygluconate + H2O  (cytosol)
   Genes: cdf:CD630_30020 or cdf:CD630_30030 or cdf:CD630_28720 or cdf:CD630_28710

2. 2,5-dioxopentanoate:NADP+ 5-oxidoreductase, EC 1.2.1.26, 1.2.1.3
   2,5-Dioxopentanoate + H2O + NADP ⇌ NADPH + 2-Oxoglutarate + 2 H+  (cytosol)
   Genes: cdf:CD630_22060

3. 2,3-cis-polyol(DPN) dehydrogenase (C3-5), EC 1.1.1.9
   Xylitol + NAD ⇌ NADH + H+ + D-Lyxulose  (cytosol)
   Genes: cdc:CD196_2134 or cdf:CD630_04900 or cdf:CD630_23230 or cdf:CD630_23240

4. Xylulokinase, EC 2.7.1.17
   D-Lyxulose + ATP ⇌ D-Xylulose5-phosphate + ADP + H+  (cytosol)
   Genes: cdf:CD630_30650

5. L-ribulose-5-phosphate 4-epimerase, EC 5.1.3.4
   L-ribulose-5-phosphate ⇌ D-Xylulose5-phosphate  (cytosol)
   Genes: cdf:CD630_22780

6. D-xylose aldose-ketose-isomerase, EC 5.3.1.5
   alpha-D-Xylose ⇌ D-Lyxulose  (cytosol)
   Genes: cdf:CD630_30640

7. GALU, EC 2.7.7.9
   UTP + Glucose-1-phosphate ⇌ UDP-glucose + PPi  (cytosol)
   Genes: cdc:CD196_2556 or cdf:CD630_34880

8. 2-Dehydro-3-Deoxy-D-Pentonate Glycolaldehyde-Lyase (Pyruvate-Forming), EC 4.1.2.28
   2-Dehydro-3-deoxy-D-xylonate ⇌ Pyruvate + Glycolaldehyde  (cytosol)
   Genes: lrs:PX52LOC_00995 or cdf:CD630_30000

Genes: cdf:CD630_30020, cdf:CD630_30030, cdf:CD630_28720, cdf:CD630_28710, cdf:CD630_30650, cdf:CD630_22060, cdc:CD196_2134, cdf:CD630_04900, cdf:CD630_23230, cdf:CD630_23240, cdc:CD196_2556, cdf:CD630_34880, cdf:CD630_22780, lrs:PX52LOC_00995, cdf:CD630_30000, cdf:CD630_30640